PlantCoreMetabolism v1.3.0 (cropsinsilico/tissue-specific-FBA-models): phosphatidylcholinebiosynthesisII
Organism: an organism or community that the file does not name
3 reactions and 18 genes.

- 0.12 CPD-406 + 0.88 CPD-406 + S-ADENOSYLMETHIONINE => 0.88 CPD-5441 + 0.12 CPD-5441 + ADENOSYL-HOMO-CYS in the cytoplasm. RXN-5642:NIL (EC 2.1.1.103), encoded by Glyma.18G299900 or Glyma.07G102700 or Glyma.05G246500.
- S-ADENOSYLMETHIONINE + 0.12 CPD-5441 + 0.88 CPD-5441 => 0.06 PHOSPHORYL-CHOLINE + 0.06 H+ + ADENOSYL-HOMO-CYS + 0.94 PHOSPHORYL-CHOLINE in the cytoplasm. RXN-5643:NIL (EC 2.1.1.103), encoded by Glyma.18G034800 or Glyma.10G006100 or Glyma.11G222800 or Glyma.07G102700 or Glyma.10G037900 or Glyma.03G164300 or Glyma.02G250400 or Glyma.20G209000 or Glyma.10G181400 or Glyma.19G165700 or Glyma.13G124400 or Glyma.08G048600 or Glyma.14G066200 or Glyma.05G246500 or Glyma.18G299900 or Glyma.02G002900.
- CDP-CHOLINE [mitochondrion] + 1,2-Diacyl-sn-glycerol [endoplasmic reticulum] => H+ [mitochondrion] + PHOSPHATIDYL-CHOLINE [endoplasmic reticulum] + CMP [mitochondrion]. RXN-5781:Diacylglycerol cholinephosphotransferase (EC 2.7.8.2), encoded by Glyma.12G081900 or Glyma.02G128300.